Cardiolipin Biosynthesis CL(18:2(9Z,12Z)/18:4(6Z,9Z,12Z,15Z)/20:5(5Z,8Z,11Z,14Z,17Z)/20:2(11Z,14Z)) (SMP0243876, PW245631)

Organism: Homo sapiens
Category: Metabolic

Summary:
Cardiolipin (CL) is an important component of the inner mitochondrial membrane where it constitutes about 20% of the total lipid composition. It is essential for the optimal function of numerous enzymes that are involved in mitochondrial energy metabolism (Wikipedia). Cardiolipin biosynthesis occurs mainly in the mitochondria, but there also exists an alternative synthesis route for CDP-diacylglycerol that takes place in the endoplasmic reticulum. This second route may supplement this pathway. All membrane-localized enzymes are coloured dark green in the image. First, dihydroxyacetone phosphate (or glycerone phosphate) from glycolysis is used by the cytosolic enzyme glycerol-3-phosphate dehydrogenase [NAD(+)] to synthesize sn-glycerol 3-phosphate. Second, the mitochondrial outer membrane enzyme glycerol-3-phosphate acyltransferase esterifies an acyl-group to the sn-1 position of sn-glycerol 3-phosphate to form 1-acyl-sn-glycerol 3-phosphate (lysophosphatidic acid or LPA). Third, the enzyme 1-acyl-sn-glycerol-3-phosphate acyltransferase converts LPA into phosphatidic acid (PA or 1,2-diacyl-sn-glycerol 3-phosphate) by esterifying an acyl-group to the sn-2 position of the glycerol backbone. PA is then transferred to the inner mitochondrial membrane to continue cardiolipin synthesis. Fourth, magnesium-dependent phosphatidate cytidylyltransferase catalyzes the conversion of PA into CDP-diacylglycerol. Fifth, CDP-diacylglycerol--glycerol-3-phosphate 3-phosphatidyltransferase synthesizes phosphatidylglycerophosphate (PGP). Sixth, phosphatidylglycerophosphatase and protein-tyrosine phosphatase dephosphorylates PGP to form phosphatidylglycerol (PG). Last, cardiolipin synthase catalyzes the synthesis of cardiolipin by transferring a phosphatidyl group from a second CDP-diacylglycerol to PG. It requires a divalent metal cation cofactor.

Reactions among these elements:
1. Dihydroxyacetone phosphate + NADH => Glycerol 3-phosphate + NAD; catalysed by Glycerol-3-phosphate dehydrogenase [NAD(+)], cytoplasmic (GPD1)
2. Linoleoyl-CoA + Glycerol 3-phosphate => Coenzyme A + LysoPA(18:2(9Z,12Z)/0:0); catalysed by Glycerol-3-phosphate acyltransferase (GPAM), glycerol-3-phosphate acyltransferase
3. LysoPA(18:2(9Z,12Z)/0:0) + Stearidonoyl-CoA => Coenzyme A + PA(18:2(9Z,12Z)/18:4(6Z,9Z,12Z,15Z)); catalysed by 1-Acyl-sn-glycerol-3-phosphate acyltransferase epsilon

Proteins:
Glycerol-3-phosphate dehydrogenase [NAD(+)], cytoplasmic (GPD1, P21695); 1-Acyl-sn-glycerol-3-phosphate acyltransferase epsilon (AGPAT5, Q9NUQ2); Phosphatidate cytidylyltransferase 2 (CDS2, O95674); CDP-diacylglycerol--glycerol-3-phosphate 3-phosphatidyltransferase, mitochondrial (PGS1, Q32NB8); Phosphatidylglycerophosphatase and protein-tyrosine phosphatase 1 (PTPMT1, Q8WUK0); Cardiolipin synthase (CRLS1, Q9UJA2); Glycerol-3-phosphate acyltransferase

Genes in the diagram:
GPAM

Metabolites:
Coenzyme A; Cytidine monophosphate; Cytidine triphosphate; Dihydroxyacetone phosphate; Glycerol 3-phosphate; Hydrogen Ion; Linoleoyl-CoA; LysoPA(18:2(9Z,12Z)/0:0); NAD; NADH; PA(18:2(9Z,12Z)/18:4(6Z,9Z,12Z,15Z)); PG(16:0/16:0); Phosphate; Pyrophosphate; Stearidonoyl-CoA; Water

References:
PMID 16678169, PMID 21173190, PMID 22409430, PMID 16460752, PMID 24549054, PMID 7772607, PMID 14702039, PMID 17974005